A KEGG organism pathway
Organism: Kluyvera genomosp. 3 (Prokaryotes > Bacteria > Enterobacteria > Kluyvera)
Projected from a reference pathway through KEGG orthologs, so not all of it need apply to this organism.
Only part of this genome's gene assignments is listed here. (part 5 of 10)

[Reaction sequence 66]
Step 1: Nitrate <=> Nitrite. Nitrite + Acceptor + H2O <=> Nitrate + Reduced acceptor (R00798, EC 1.7.99.-). Catalysed by nitrate reductase / nitrite oxidoreductase, alpha subunit: GY169_10570, GY169_11820; nitrate reductase / nitrite oxidoreductase, beta subunit: narH (GY169_10575), narH (GY169_11825); nitrate reductase gamma subunit: narI (GY169_10585), narI (GY169_11835). Alternatively: Nitrate + Hydroquinone <=> Nitrite + Quinone + H2O (R09497, EC 1.7.5.1). Catalysed by nitrate reductase / nitrite oxidoreductase, alpha subunit: GY169_10570, GY169_11820; nitrate reductase / nitrite oxidoreductase, beta subunit: narH; nitrate reductase gamma subunit: narI.
Step 2: Nitrite <=> Ammonia. Ammonia + 3 NAD+ + 2 H2O <=> Nitrite + 3 NADH + 3 H+ (R00787, EC 1.7.1.15). Catalysed by nitrite reductase (NADH) large subunit: GY169_02235; nitrite reductase (NADH) small subunit: nirD (GY169_02230).

[Reaction sequence 67]
Step 1: Phosphatidate <=> CDP-diacylglycerol. CTP + Phosphatidate <=> Diphosphate + CDP-diacylglycerol (R01799, EC 2.7.7.41). Catalysed by phosphatidate cytidylyltransferase: cdsA (GY169_19115).
Step 2: CDP-diacylglycerol <=> Phosphatidylserine. CDP-diacylglycerol + L-Serine <=> CMP + Phosphatidylserine (R01800, EC 2.7.8.8). Catalysed by CDP-diacylglycerol---serine O-phosphatidyltransferase: pssA (GY169_05705).
Step 3: Phosphatidylserine <=> Phosphatidylethanolamine. Phosphatidylserine <=> Phosphatidylethanolamine + CO2 (R02055, EC 4.1.1.65). Catalysed by phosphatidylserine decarboxylase: psd (GY169_21410).

[Reaction sequence 68]
Step 1: Carbamoyl phosphate + L-Ornithine <=> L-Citrulline. Carbamoyl phosphate + L-Ornithine <=> Orthophosphate + L-Citrulline (R01398, EC 2.1.3.3). Catalysed by ornithine carbamoyltransferase: argF (GY169_20890).
Step 2: L-Citrulline + L-Aspartate <=> N-(L-Arginino)succinate. ATP + L-Citrulline + L-Aspartate <=> AMP + Diphosphate + N-(L-Arginino)succinate (R01954, EC 6.3.4.5). Catalysed by argininosuccinate synthase: argG (GY169_03115).
Step 3: N-(L-Arginino)succinate <=> L-Arginine + Fumarate. N-(L-Arginino)succinate <=> Fumarate + L-Arginine (R01086, EC 4.3.2.1). Catalysed by argininosuccinate lyase: argH (GY169_22840).

[Reaction sequence 69]
Step 1: D-Fructose 6-phosphate <=> D-Mannose 6-phosphate. D-Mannose 6-phosphate <=> D-Fructose 6-phosphate (R00772, EC 5.3.1.8). Catalysed by mannose-6-phosphate isomerase: manA (GY169_12395).
Step 2: D-Mannose 6-phosphate <=> D-Mannose 1-phosphate (R01818, EC 5.4.2.8). Catalysed by phosphomannomutase: cpsG (GY169_08410).
Step 3: D-Mannose 1-phosphate <=> GDP-mannose. GTP + D-Mannose 1-phosphate <=> Diphosphate + GDP-mannose (R00885, EC 2.7.7.13). Catalysed by mannose-1-phosphate guanylyltransferase: cpsB (GY169_08405).

[Reaction sequence 70]
Step 1: L-Serine <=> O-Acetyl-L-serine. L-Serine + Acetyl-CoA <=> O-Acetyl-L-serine + CoA (R00586, EC 2.3.1.30). Catalysed by serine O-acetyltransferase: cysE (GY169_01245).
Step 2: O-Acetyl-L-serine + Hydrogen sulfide <=> L-Cysteine. O-Acetyl-L-serine + Hydrogen sulfide <=> L-Cysteine + Acetate (R00897, EC 2.5.1.47). Catalysed by cysteine synthase: cysK (GY169_06545).

[Reaction sequence 71 (genes listed for only part of it)]
Step 1: Dimethylallyl diphosphate + Isopentenyl diphosphate <=> Geranyl diphosphate. Dimethylallyl diphosphate + Isopentenyl diphosphate <=> Diphosphate + Geranyl diphosphate (R01658, EC 2.5.1.1). Catalysed by farnesyl diphosphate synthase: ispA (GY169_18045).
Step 2: Geranyl diphosphate + Isopentenyl diphosphate <=> trans,trans-Farnesyl diphosphate. Geranyl diphosphate + Isopentenyl diphosphate <=> Diphosphate + trans,trans-Farnesyl diphosphate (R02003, EC 2.5.1.10). Catalysed by farnesyl diphosphate synthase: ispA.
Step 3: trans,trans-Farnesyl diphosphate + Isopentenyl diphosphate <=> Geranylgeranyl diphosphate. Reaction R02061.

[Reaction sequence 72]
Step 1: L-Serine + L-Homocysteine <=> L-Cystathionine. L-Serine + L-Homocysteine <=> L-Cystathionine + H2O (R01290, EC 4.2.1.22). Catalysed by cystathionine beta-synthase: GY169_03935.
Step 2: L-Cystathionine <=> L-Cysteine. L-Cystathionine + H2O <=> L-Cysteine + Ammonia + 2-Oxobutanoate (R01001, EC 4.4.1.1). Catalysed by cystathionine gamma-lyase: GY169_03940.

[Reaction sequence 73]
Step 1: L-Glutamate <=> gamma-L-Glutamyl-L-cysteine. ATP + L-Glutamate + L-Cysteine <=> ADP + Orthophosphate + gamma-L-Glutamyl-L-cysteine (R00894, EC 6.3.2.2). Catalysed by glutamate---cysteine ligase: gshA (GY169_05330).
Step 2: gamma-L-Glutamyl-L-cysteine <=> Glutathione. ATP + gamma-L-Glutamyl-L-cysteine + Glycine <=> ADP + Orthophosphate + Glutathione (R00497, EC 6.3.2.3). Catalysed by glutathione synthase: gshB (GY169_04060).

[Reaction sequence 74]
Step 1: Acetyl-CoA <=> Acetyl phosphate. Acetyl-CoA + Orthophosphate <=> CoA + Acetyl phosphate (R00230, EC 2.3.1.8). Catalysed by phosphate acetyltransferase: pta (GY169_07140); putative phosphotransacetylase: GY169_15085.
Step 2: Acetyl phosphate <=> Acetate. ATP + Acetate <=> ADP + Acetyl phosphate (R00315, EC 2.7.2.1). Catalysed by acetate kinase: ackA (GY169_07145).

[Reaction sequence 75]
Step 1: Salicylate <=> 2,5-Dihydroxybenzoate. Salicylate + NADH + Oxygen + H+ <=> 2,5-Dihydroxybenzoate + NAD+ + H2O (R07709, EC 1.14.13.172). Catalysed by naphthalene 1,2-dioxygenase ferredoxin component: GY169_11705; naphthalene 1,2-dioxygenase ferredoxin reductase component: GY169_11720; salicylate 5-hydroxylase large subunit: GY169_11715; salicylate 5-hydroxylase small subunit: GY169_11710. Alternatively: Salicylate + NADPH + Oxygen + H+ <=> 2,5-Dihydroxybenzoate + NADP+ + H2O (R07710, EC 1.14.13.172). Catalysed by naphthalene 1,2-dioxygenase ferredoxin component: GY169_11705; naphthalene 1,2-dioxygenase ferredoxin reductase component: GY169_11720; salicylate 5-hydroxylase large subunit: GY169_11715; salicylate 5-hydroxylase small subunit: GY169_11710.

[Reaction sequence 76]
Step 1: Starch <=> D-Glucose 1-phosphate. Starch + Orthophosphate <=> Amylose + D-Glucose 1-phosphate (R02111, EC 2.4.1.1). Catalysed by glycogen phosphorylase: glgP (GY169_02030), malP (GY169_02060); 4-alpha-glucanotransferase: malQ (GY169_02065); glycogen debranching enzyme: glgX (GY169_02015).
Step 2: D-Glucose 1-phosphate <=> D-Glucose 6-phosphate (R08639, EC 5.4.2.2). Catalysed by phosphoglucomutase: pgm (GY169_16845).

[Reaction sequence 77]
Step 1: L-Proline <=> (S)-1-Pyrroline-5-carboxylate. L-Proline + Quinone <=> (S)-1-Pyrroline-5-carboxylate + Hydroquinone (R01253, EC 1.5.5.2). Catalysed by RHH-type transcriptional regulator, proline utilization regulon repressor / proline dehydrogenase / delta 1-pyrroline-5-carboxylate dehydrogenase: putA (GY169_14950).
Step 2: (S)-1-Pyrroline-5-carboxylate <=> L-Glutamate 5-semialdehyde. L-Glutamate 5-semialdehyde <=> (S)-1-Pyrroline-5-carboxylate + H2O (R03314). Non-enzymatic.
Step 3: L-Glutamate 5-semialdehyde <=> L-Glutamate. L-Glutamate 5-semialdehyde + NADP+ + H2O <=> L-Glutamate + NADPH + H+ (R13148, EC 1.2.1.88). Catalysed by RHH-type transcriptional regulator, proline utilization regulon repressor / proline dehydrogenase / delta 1-pyrroline-5-carboxylate dehydrogenase: putA.

[Reaction sequence 78]
Step 1: GDP-mannose <=> GDP-4-dehydro-6-deoxy-D-mannose. GDP-mannose <=> GDP-4-dehydro-6-deoxy-D-mannose + H2O (R00888, EC 4.2.1.47). Catalysed by GDPmannose 4,6-dehydratase: gmd (GY169_08385).
Step 2: GDP-4-dehydro-6-deoxy-D-mannose <=> GDP-L-fucose. GDP-L-fucose + NADP+ <=> GDP-4-dehydro-6-deoxy-D-mannose + NADPH + H+ (R05692, EC 1.1.1.271). Catalysed by GDP-L-fucose synthase: GY169_08390.

[Reaction sequence 79]
Step 1: UDP-N-acetyl-alpha-D-glucosamine <=> UDP-N-acetyl-D-mannosamine (R00420, EC 5.1.3.14). Catalysed by UDP-N-acetylglucosamine 2-epimerase (non-hydrolysing): wecB (GY169_22630).
Step 2: UDP-N-acetyl-D-mannosamine <=> UDP-N-acetyl-D-mannosaminouronate. UDP-N-acetyl-D-mannosamine + 2 NAD+ + H2O <=> UDP-N-acetyl-D-mannosaminouronate + 2 NADH + 2 H+ (R03317, EC 1.1.1.336). Catalysed by UDP-N-acetyl-D-mannosaminuronic acid dehydrogenase: wecC (GY169_22625).

[Reaction sequence 80]
Step 1: Uroporphyrinogen III <=> Precorrin 2. Reaction R03194 (cobA, hemX), as in step 6 of reaction sequence 25.
Step 2: Precorrin 2 <=> Sirohydrochlorin. Reaction R03947 (cobA), as in step 7 of reaction sequence 25.
Step 3: Sirohydrochlorin <=> Cobalt-sirohydrochlorin. Sirohydrochlorin + Cobalt ion <=> Cobalt-sirohydrochlorin + 2 H+ (R05807, EC 4.99.1.3). Catalysed by sirohydrochlorin cobaltochelatase: GY169_04825.
Step 4: Cobalt-sirohydrochlorin <=> Cobalt-factor III. Cobalt-sirohydrochlorin + S-Adenosyl-L-methionine <=> Cobalt-factor III + S-Adenosyl-L-homocysteine (R05808, EC 2.1.1.151). Catalysed by precorrin-2/cobalt-factor-2 C20-methyltransferase: GY169_04830.
Step 5: Cobalt-factor III <=> Cobalt-precorrin 4. S-Adenosyl-L-methionine + Cobalt-factor III + Reduced acceptor <=> S-Adenosyl-L-homocysteine + Cobalt-precorrin 4 + Acceptor (R11580, EC 2.1.1.272). Catalysed by precorrin-3B C17-methyltransferase / cobalt-factor III methyltransferase: GY169_04815.
Step 6: Cobalt-precorrin 4 <=> Cobalt-precorrin 5A. Cobalt-precorrin 4 + S-Adenosyl-L-methionine <=> Cobalt-precorrin 5A + S-Adenosyl-L-homocysteine (R05810, EC 2.1.1.271). Catalysed by precorrin-4/cobalt-precorrin-4 C11-methyltransferase: GY169_04805.
Step 7: Cobalt-precorrin 5A <=> Cobalt-precorrin 5B. Cobalt-precorrin 5A + H2O <=> Cobalt-precorrin 5B + Acetaldehyde (R07772, EC 3.7.1.12). Catalysed by cobalt-precorrin 5A hydrolase: cbiG (GY169_04810).
Step 8: Cobalt-precorrin 5B <=> Cobalt-precorrin 6. Cobalt-precorrin 5B + S-Adenosyl-L-methionine <=> Cobalt-precorrin 6 + S-Adenosyl-L-homocysteine (R07773, EC 2.1.1.195). Catalysed by cobalt-precorrin-5B (C1)-methyltransferase: GY169_04790.
Step 9: Cobalt-precorrin 6 <=> Cobalt-dihydro-precorrin 6. Cobalt-precorrin 6 + NADH + H+ <=> Cobalt-dihydro-precorrin 6 + NAD+ (R05812, EC 1.3.1.106). Catalysed by precorrin-6A/cobalt-precorrin-6A reductase: GY169_04820.
Step 10: Cobalt-dihydro-precorrin 6 <=> Cobalt-precorrin 7. Cobalt-dihydro-precorrin 6 + S-Adenosyl-L-methionine <=> Cobalt-precorrin 7 + S-Adenosyl-L-homocysteine + CO2 (R07774, EC 2.1.1.196). Catalysed by cobalt-precorrin-6B (C15)-methyltransferase: GY169_04800.
Step 11: Cobalt-precorrin 7 <=> Cobalt-precorrin 8. Cobalt-precorrin 7 + S-Adenosyl-L-methionine <=> Cobalt-precorrin 8 + S-Adenosyl-L-homocysteine (R07775, EC 2.1.1.289). Catalysed by cobalt-precorrin-7 (C5)-methyltransferase: GY169_04795.
Step 12: Cobalt-precorrin 8 <=> Cobyrinate (R05814, EC 5.4.99.60). Catalysed by precorrin-8X/cobalt-precorrin-8 methylmutase: GY169_04785.
Step 13: Cobyrinate <=> Cob(II)yrinate a,c diamide. Cobyrinate + 2 L-Glutamine + 2 ATP + 2 H2O <=> Cob(II)yrinate a,c diamide + 2 L-Glutamate + 2 ADP + 2 Orthophosphate (R05815, EC 6.3.5.11). Catalysed by cobyrinic acid a,c-diamide synthase: GY169_04775.

[Reaction sequence 81 (genes listed for only part of it)]
Step 1: Acetyl-CoA <=> Pyruvate. Reaction R01196 (nifJ), as in the alternative to steps 1-3 of reaction sequence 57. Alternatively: Reaction R10866 (nifJ), as in the alternative to steps 1-3 of reaction sequence 57.
Step 2: Pyruvate <=> Phosphoenolpyruvate. ATP + Pyruvate + H2O <=> AMP + Phosphoenolpyruvate + Orthophosphate (R00199, EC 2.7.9.2). Catalysed by pyruvate, water dikinase: ppsA (GY169_10805).
Step 3: Phosphoenolpyruvate <=> Oxaloacetate. Orthophosphate + Oxaloacetate <=> H2O + Phosphoenolpyruvate + CO2 (R00345, EC 4.1.1.31). Catalysed by phosphoenolpyruvate carboxylase: ppc (GY169_22860).
Step 4: Oxaloacetate <=> (S)-Malate. Reaction R00342 (mdh), as in step 10 of reaction sequence 4.
Step 5: (S)-Malate <=> Fumarate. Reaction R01082 (fumD, GY169_08805, GY169_12390, fumC), as in step 9 of reaction sequence 4.
Step 6: Fumarate <=> Succinate. Reaction R02164 (sdhA, sdhB, sdhC, sdhD, frdA, GY169_21450, frdC, frdD), as in step 8 of reaction sequence 4. Alternatively: Succinate + NAD+ <=> Fumarate + NADH + H+ (R00402, EC 1.3.1.6). Catalysed by fumarate reductase (NADH): GY169_08815.
Step 7: Succinate <=> Succinyl-CoA. Reaction R00405 (sucD, sucC), as in step 7 of reaction sequence 4.
Step 8: Succinyl-CoA <=> 2-Oxoglutarate. Reaction R01197.
Step 9: 2-Oxoglutarate <=> Isocitrate. Reaction R00267 (icd), as in step 3 of reaction sequence 4.
Step 10: Isocitrate <=> cis-Aconitate. Reaction R01900 (acnB, acnA), as in step 2 of reaction sequence 4.
Step 11: cis-Aconitate <=> Citrate. Reaction R01325 (acnB, acnA), as in step 2 of reaction sequence 4.
Step 12: Citrate <=> (3S)-Citryl-CoA. Reaction R01322.
Step 13: (3S)-Citryl-CoA <=> Oxaloacetate + Acetyl-CoA. Reaction R00354.

[Reaction sequence 82 (genes listed for only part of it)]
Step 1: CO2 + D-Ribulose 1,5-bisphosphate <=> 3-Phospho-D-glycerate. Reaction R00024.
Step 2: 3-Phospho-D-glycerate <=> 3-Phospho-D-glyceroyl phosphate. Reaction R01512 (pgk), as in step 7 of reaction sequence 11.
Step 3: 3-Phospho-D-glyceroyl phosphate <=> D-Glyceraldehyde 3-phosphate. Reaction R01061 (gap, gapA), as in step 6 of reaction sequence 11.
Step 4: D-Glyceraldehyde 3-phosphate <=> Glycerone phosphate. Reaction R01015 (tpiA), as in step 5 of reaction sequence 11.
Step 5: D-Glyceraldehyde 3-phosphate + Glycerone phosphate <=> D-Fructose 1,6-bisphosphate. Reaction R01068 (fbaA, fbaB), as in step 4 of reaction sequence 11.
Step 6: D-Fructose 1,6-bisphosphate <=> D-Fructose 6-phosphate. Reaction R00762 (glpX, fbp), as in step 8 of reaction sequence 23.
Step 7: D-Fructose 6-phosphate + D-Glyceraldehyde 3-phosphate <=> D-Erythrose 4-phosphate + D-Xylulose 5-phosphate. Reaction R01067 (tkt, GY169_07130, GY169_07135, GY169_15755, GY169_15760), as in step 8 of reaction sequence 6.
Step 8: D-Erythrose 4-phosphate + Glycerone phosphate <=> Sedoheptulose 1,7-bisphosphate. Sedoheptulose 1,7-bisphosphate <=> Glycerone phosphate + D-Erythrose 4-phosphate (R01829, EC 4.1.2.13). Catalysed by fructose-bisphosphate aldolase, class II: fbaA; fructose-bisphosphate aldolase, class I: fbaB.
Step 9: From the product of step 7: D-Erythrose 4-phosphate + D-Fructose 6-phosphate <=> Sedoheptulose 7-phosphate + D-Glyceraldehyde 3-phosphate. Reaction R08575 (tal), as in step 7 of reaction sequence 6.
Step 10: From the product of step 8: Sedoheptulose 1,7-bisphosphate <=> Sedoheptulose 7-phosphate. Reaction R01845.
Step 11: Sedoheptulose 7-phosphate + D-Glyceraldehyde 3-phosphate <=> D-Ribose 5-phosphate + D-Xylulose 5-phosphate. Reaction R01641 (tkt, GY169_07130, GY169_07135, GY169_15755, GY169_15760), as in step 6 of reaction sequence 6.
Step 12: D-Ribose 5-phosphate <=> D-Ribulose 5-phosphate. Reaction R01056 (rpiA), as in step 5 of reaction sequence 6.
Step 13: From the product of step 11: D-Xylulose 5-phosphate <=> D-Ribulose 5-phosphate. Reaction R01529 (rpe), as in step 4 of reaction sequence 6.
Step 14: D-Ribulose 5-phosphate <=> D-Ribulose 1,5-bisphosphate. ATP + D-Ribulose 5-phosphate <=> ADP + D-Ribulose 1,5-bisphosphate (R01523, EC 2.7.1.19). Catalysed by phosphoribulokinase: GY169_02275.

[Reaction sequence 83]
Step 1: Chorismate <=> 4-Hydroxybenzoate. Reaction R01302 (ubiC), as in step 1 of reaction sequence 18.
Step 2: 4-Hydroxybenzoate + all-trans-Polyprenyl diphosphate <=> 4-Hydroxy-3-polyprenylbenzoate. Reaction R05000 (ubiA), as in step 2 of reaction sequence 18.
Step 3: 4-Hydroxy-3-polyprenylbenzoate <=> 2-Polyprenylphenol. Reaction R04985 (ubiD, GY169_05115, GY169_07045), as in step 3 of reaction sequence 18.
Step 4: 2-Polyprenylphenol <=> 2-Polyprenyl-6-hydroxyphenol. 2-Polyprenylphenol + Prephenate + Acceptor <=> 2-Polyprenyl-6-hydroxyphenol + Phenylpyruvate + CO2 + Reduced acceptor (R13439, EC 1.97.1.15). Catalysed by 2-(all-trans-polyprenyl)phenol 6-hydroxylase (prephenate) UbiU: GY169_03190; 2-(all-trans-polyprenyl)phenol 6-hydroxylase (prephenate) UbiV: GY169_03185.
Step 5: 2-Polyprenyl-6-hydroxyphenol <=> 2-Polyprenyl-6-methoxyphenol. Reaction R08769 (ubiG), as in step 5 of reaction sequence 18.
Step 6: 2-Polyprenyl-6-methoxyphenol <=> 2-Methoxy-6-all-trans-polyprenyl-1,4-benzoquinol. 2-Polyprenyl-6-methoxyphenol + Prephenate + Acceptor <=> 2-Methoxy-6-all-trans-polyprenyl-1,4-benzoquinol + Phenylpyruvate + CO2 + Reduced acceptor (R13440, EC 1.97.1.15). Catalysed by 2-(all-trans-polyprenyl)phenol 6-hydroxylase (prephenate) UbiU: GY169_03190; 2-(all-trans-polyprenyl)phenol 6-hydroxylase (prephenate) UbiV: GY169_03185.
Step 7: 2-Methoxy-6-all-trans-polyprenyl-1,4-benzoquinol <=> 5-Methoxy-2-methyl-3-(all-trans-polyprenyl)benzene-1,4-diol. Reaction R09737 (ubiE), as in step 7 of reaction sequence 18.
Step 8: 5-Methoxy-2-methyl-3-(all-trans-polyprenyl)benzene-1,4-diol <=> 3-Demethylubiquinol. 5-Methoxy-2-methyl-3-(all-trans-polyprenyl)benzene-1,4-diol + Prephenate + Acceptor <=> 3-Demethylubiquinol + Phenylpyruvate + CO2 + Reduced acceptor (R13441, EC 1.97.1.15). Catalysed by 2-(all-trans-polyprenyl)phenol 6-hydroxylase (prephenate) UbiU: GY169_03190; 2-(all-trans-polyprenyl)phenol 6-hydroxylase (prephenate) UbiV: GY169_03185.
Step 9: 3-Demethylubiquinol <=> Ubiquinol. Reaction R12657 (ubiG), as in step 9 of reaction sequence 18.

[Reaction sequence 84 (genes listed for only part of it)]
Step 1: Uroporphyrinogen III <=> Precorrin 2. Reaction R03194 (cobA, hemX), as in step 6 of reaction sequence 25.
Step 2: Precorrin 2 <=> Precorrin 3A. S-Adenosyl-L-methionine + Precorrin 2 <=> S-Adenosyl-L-homocysteine + Precorrin 3A + H+ (R03948, EC 2.1.1.130). Catalysed by precorrin-2/cobalt-factor-2 C20-methyltransferase: GY169_04830.
Step 3: Precorrin 3A <=> Precorrin 3B. Reaction R05217.
Step 4: Precorrin 3B <=> Precorrin 4. S-Adenosyl-L-methionine + Precorrin 3B <=> S-Adenosyl-L-homocysteine + Precorrin 4 (R05180, EC 2.1.1.131). Catalysed by precorrin-3B C17-methyltransferase / cobalt-factor III methyltransferase: GY169_04815.
Step 5: Precorrin 4 <=> Precorrin 5. S-Adenosyl-L-methionine + Precorrin 4 <=> S-Adenosyl-L-homocysteine + Precorrin 5 (R05181, EC 2.1.1.133). Catalysed by precorrin-4/cobalt-precorrin-4 C11-methyltransferase: GY169_04805.
Step 6: Precorrin 5 <=> Precorrin 6X. Reaction R05219.
Step 7: Precorrin 6X <=> Precorrin 6Y. Precorrin 6Y + NADP+ <=> Precorrin 6X + NADPH + H+ (R05150, EC 1.3.1.54). Catalysed by precorrin-6A/cobalt-precorrin-6A reductase: GY169_04820.
Step 8: Precorrin 6Y <=> Precorrin 8X. Reaction R05149.
Step 9: Precorrin 8X <=> Hydrogenobyrinate (R05177, EC 5.4.99.61). Catalysed by precorrin-8X/cobalt-precorrin-8 methylmutase: GY169_04785.
Step 10: Hydrogenobyrinate <=> Hydrogenobyrinate a,c diamide. Hydrogenobyrinate + 2 L-Glutamine + 2 ATP + 2 H2O <=> Hydrogenobyrinate a,c diamide + 2 Orthophosphate + 2 L-Glutamate + 2 ADP (R05224, EC 6.3.5.9). Catalysed by cobyrinic acid a,c-diamide synthase: GY169_04775.
Step 11: Hydrogenobyrinate a,c diamide <=> Cob(II)yrinate a,c diamide. Reaction R05227.

[Reaction sequence 85 (genes listed for only part of it)]
Step 1: Oxaloacetate + Propanoyl-CoA <=> 2-Methylcitrate. Reaction R00931.
Step 2: 2-Methylcitrate <=> 2-Methyl-trans-aconitate. Reaction R11263.
Step 3: 2-Methyl-trans-aconitate <=> (Z)-But-2-ene-1,2,3-tricarboxylate. Reaction R11264.
Step 4: (Z)-But-2-ene-1,2,3-tricarboxylate <=> (2S,3R)-3-Hydroxybutane-1,2,3-tricarboxylate. (2S,3R)-3-Hydroxybutane-1,2,3-tricarboxylate <=> (Z)-But-2-ene-1,2,3-tricarboxylate + H2O (R04425, EC 4.2.1.99). Catalysed by aconitate hydratase 2 / 2-methylisocitrate dehydratase: acnB; aconitate hydratase A / 2-methylisocitrate dehydratase: acnA.
Step 5: (2S,3R)-3-Hydroxybutane-1,2,3-tricarboxylate <=> Succinate. (2S,3R)-3-Hydroxybutane-1,2,3-tricarboxylate <=> Pyruvate + Succinate (R00409, EC 4.1.3.30). Catalysed by isocitrate/methylisocitrate lyase: aceA.
Step 6: Succinate <=> Fumarate. Reaction R02164 (sdhA, sdhB, sdhC, sdhD, frdA, GY169_21450, frdC, frdD), as in step 8 of reaction sequence 4.
Step 7: Fumarate <=> (S)-Malate. Reaction R01082 (fumD, GY169_08805, GY169_12390, fumC), as in step 9 of reaction sequence 4.
Step 8: (S)-Malate <=> Oxaloacetate. Reaction R00342 (mdh), as in step 10 of reaction sequence 4. Alternatively: Reaction R00361 (mqo), as in step 10 of reaction sequence 4.

[Reaction sequence 86 (genes listed for only part of it)]
Step 1: Xanthine <=> Urate. Reaction R02103 or R02107.
Step 2: Urate <=> 5-Hydroxyisourate. Urate + NADH + H+ + Oxygen <=> 5-Hydroxyisourate + NAD+ + H2O (R09514, EC 1.14.13.113). Catalysed by FAD-dependent urate hydroxylase: hpxO (GY169_10100).
Step 3: 5-Hydroxyisourate <=> 5-Hydroxy-2-oxo-4-ureido-2,5-dihydro-1H-imidazole-5-carboxylate. 5-Hydroxyisourate + H2O <=> 5-Hydroxy-2-oxo-4-ureido-2,5-dihydro-1H-imidazole-5-carboxylate (R06601, EC 3.5.2.17). Catalysed by 5-hydroxyisourate hydrolase: uraH (GY169_09525), uraH (GY169_10115).
Step 4: 5-Hydroxy-2-oxo-4-ureido-2,5-dihydro-1H-imidazole-5-carboxylate <=> (S)-Allantoin. 5-Hydroxy-2-oxo-4-ureido-2,5-dihydro-1H-imidazole-5-carboxylate <=> (S)-Allantoin + CO2 (R06604, EC 4.1.1.97). Catalysed by 2-oxo-4-hydroxy-4-carboxy-5-ureidoimidazoline decarboxylase: uraD (GY169_10110).
Step 5: (S)-Allantoin <=> Allantoate. (S)-Allantoin + H2O <=> Allantoate (R02425, EC 3.5.2.5). Catalysed by allantoinase: puuE (GY169_10140).
Step 6: Allantoate <=> Urea. Reaction R02422.

[Reaction sequence 87 (genes listed for only part of it)]
Step 1: L-Methionine <=> S-Adenosyl-L-methionine. Orthophosphate + Diphosphate + S-Adenosyl-L-methionine <=> ATP + L-Methionine + H2O (R00177, EC 2.5.1.6). Catalysed by S-adenosylmethionine synthetase: metK (GY169_04085).
Step 2: S-Adenosyl-L-methionine <=> S-Adenosyl-L-homocysteine. Reaction R10404.
Step 3: S-Adenosyl-L-homocysteine <=> S-Ribosyl-L-homocysteine. S-Adenosyl-L-homocysteine + H2O <=> S-Ribosyl-L-homocysteine + Adenine (R00194, EC 3.2.2.9). Catalysed by adenosylhomocysteine nucleosidase: mtnN (GY169_19185).
Step 4: S-Ribosyl-L-homocysteine <=> L-Homocysteine. S-Ribosyl-L-homocysteine <=> (S)-4,5-Dihydroxypentane-2,3-dione + L-Homocysteine (R01291, EC 4.4.1.21). Catalysed by S-ribosylhomocysteine lyase: luxS (GY169_05335).
Step 5: L-Homocysteine <=> L-Cystathionine. Reaction R10305.
Step 6: L-Cystathionine <=> L-Cysteine. Reaction R01001 (GY169_03940), as in step 2 of reaction sequence 72.

[Reaction sequence 88 (genes listed for only part of it)]
Step 1: L-Lysine <=> Cadaverine. L-Lysine <=> Cadaverine + CO2 (R00462, EC 4.1.1.18). Catalysed by lysine decarboxylase: cadA (GY169_05895), GY169_19055.
Step 2: Cadaverine <=> 5-Aminopentanal. Cadaverine + 2-Oxoglutarate <=> 5-Aminopentanal + L-Glutamate (R12214, EC 2.6.1.82). Catalysed by putrescine aminotransferase: ygjG (GY169_03495).
Step 3: 5-Aminopentanal <=> 5-Aminopentanoate. 5-Aminopentanal + NAD+ + H2O <=> 5-Aminopentanoate + NADH + H+ (R12215, EC 1.2.1.19). Catalysed by aminobutyraldehyde dehydrogenase: patD (GY169_11155).
Step 4: 5-Aminopentanoate <=> 5-Oxopentanoate. Reaction R02274.
Step 5: 5-Oxopentanoate <=> Glutarate. 5-Oxopentanoate + NAD+ + H2O <=> Glutarate + NADH + H+ (R02401, EC 1.2.1.20). Catalysed by succinate-semialdehyde dehydrogenase / glutarate-semialdehyde dehydrogenase: GY169_02830, GY169_20505.
Step 6: Glutarate + 2-Oxoglutarate <=> (S)-2-Hydroxyglutarate + Succinate. Reaction R12216.
Step 7: (S)-2-Hydroxyglutarate <=> 2-Oxoglutarate. Reaction R12217.

[Reaction sequence 89 (genes listed for only part of it)]
Step 1: AMP <=> IMP. Reaction R00181.
Step 2: IMP <=> Inosine. IMP + H2O <=> Inosine + Orthophosphate (R01126, EC 3.1.3.5, 3.1.3.-). Catalysed by 5'-nucleotidase: GY169_16910; 5'/3'-nucleotidase: surE (GY169_05090), surE (GY169_15360); 5'-nucleotidase / UDP-sugar diphosphatase: GY169_17575; GMP/IMP 5'-nucleotidase: yrfG (GY169_02150).
Step 3: From the substrate of step 1: AMP <=> Adenosine. AMP + H2O <=> Adenosine + Orthophosphate (R00183, EC 3.1.3.5). Catalysed by 5'-nucleotidase: GY169_16910; 5'/3'-nucleotidase: surE; 5'-nucleotidase / UDP-sugar diphosphatase: GY169_17575.
Step 4: Adenosine <=> Inosine. Adenosine + H2O <=> Inosine + Ammonia (R01560, EC 3.5.4.4). Catalysed by adenosine deaminase: add (GY169_12465); purine-nucleoside/S-methyl-5'-thioadenosine phosphorylase / adenosine deaminase: pgeF (GY169_05680).
Step 5: Inosine <=> Hypoxanthine. Inosine + Orthophosphate <=> Hypoxanthine + alpha-D-Ribose 1-phosphate (R01863, EC 2.4.2.1). Catalysed by purine-nucleoside phosphorylase: xapA (GY169_17435); purine-nucleoside phosphorylase: deoD (GY169_20250); purine-nucleoside/S-methyl-5'-thioadenosine phosphorylase / adenosine deaminase: pgeF; purine/pyrimidine-nucleoside phosphorylase: ppnP (GY169_18255).
Step 6: Hypoxanthine <=> Xanthine. Reaction R01768 or R01769.
Step 7: Xanthine <=> Urate. Reaction R02103 or R02107.

[Reaction sequence 90 (genes listed for only part of it)]
Step 1: L-Glutamate <=> 4-Aminobutanoate. Reaction R00261.
Step 2: 4-Aminobutanoate <=> Succinate semialdehyde. 4-Aminobutanoate + 2-Oxoglutarate <=> Succinate semialdehyde + L-Glutamate (R01648, EC 2.6.1.19). Catalysed by 4-aminobutyrate aminotransferase: GY169_01890.
Step 3: Succinate semialdehyde <=> Succinate. Succinate semialdehyde + NAD+ + H2O <=> Succinate + NADH + H+ (R00713, EC 1.2.1.16, 1.2.1.24). Catalysed by succinate-semialdehyde dehydrogenase / glutarate-semialdehyde dehydrogenase: GY169_02830, GY169_20505; succinate-semialdehyde dehydrogenase: sad (GY169_11405). Alternatively: Succinate semialdehyde + NADP+ + H2O <=> Succinate + NADPH + H+ (R00714, EC 1.2.1.16, 1.2.1.79). Catalysed by succinate-semialdehyde dehydrogenase / glutarate-semialdehyde dehydrogenase: GY169_02830, GY169_20505; succinate-semialdehyde dehydrogenase: sad.

[Reaction sequence 91 (genes listed for only part of it)]
Step 1: Tetrahydrofolate <=> 5,10-Methylenetetrahydrofolate. 5,10-Methylenetetrahydrofolate + Glycine + H2O <=> Tetrahydrofolate + L-Serine (R00945, EC 2.1.2.1). Catalysed by glycine hydroxymethyltransferase: GY169_05915.
Step 2: 5,10-Methylenetetrahydrofolate <=> 5,10-Methenyltetrahydrofolate. 5,10-Methylenetetrahydrofolate + NADP+ <=> 5,10-Methenyltetrahydrofolate + NADPH (R01220, EC 1.5.1.5). Catalysed by methylenetetrahydrofolate dehydrogenase (NADP+) / methenyltetrahydrofolate cyclohydrolase: folD (GY169_17425).
Step 3: 5,10-Methenyltetrahydrofolate <=> 10-Formyltetrahydrofolate. 5,10-Methenyltetrahydrofolate + H2O <=> 10-Formyltetrahydrofolate + H+ (R01655, EC 3.5.4.9). Catalysed by methylenetetrahydrofolate dehydrogenase (NADP+) / methenyltetrahydrofolate cyclohydrolase: folD.
Step 4: 10-Formyltetrahydrofolate <=> Tetrahydrofolate. Reaction R00943.

[Reaction sequence 92 (genes listed for only part of it)]
Step 1: Pyruvate <=> (R)-2-Methylmalate. Reaction R07399.
Step 2: (R)-2-Methylmalate <=> 2-Methylmaleate. (R)-2-Methylmalate <=> 2-Methylmaleate + H2O (R03896, EC 4.2.1.35). Catalysed by 3-isopropylmalate/(R)-2-methylmalate dehydratase large subunit: leuC; 3-isopropylmalate/(R)-2-methylmalate dehydratase small subunit: leuD.
Step 3: 2-Methylmaleate <=> D-erythro-3-Methylmalate. 2-Methylmaleate + H2O <=> D-erythro-3-Methylmalate (R03898, EC 4.2.1.35). Catalysed by 3-isopropylmalate/(R)-2-methylmalate dehydratase large subunit: leuC; 3-isopropylmalate/(R)-2-methylmalate dehydratase small subunit: leuD.
Step 4: D-erythro-3-Methylmalate <=> 2-Oxobutanoate. 2-Oxobutanoate + CO2 + NADH + H+ <=> D-erythro-3-Methylmalate + NAD+ (R00994, EC 1.1.1.85). Catalysed by 3-isopropylmalate dehydrogenase: leuB.

[Reaction sequence 93 (genes listed for only part of it)]
Step 1: GMP <=> Guanosine. GMP + H2O <=> Guanosine + Orthophosphate (R01227, EC 3.1.3.5, 3.1.3.-). Catalysed by 5'-nucleotidase: GY169_16910; 5'/3'-nucleotidase: surE; 5'-nucleotidase / UDP-sugar diphosphatase: GY169_17575; GMP/IMP 5'-nucleotidase: yrfG.
Step 2: Guanosine <=> Guanine. Guanosine + Orthophosphate <=> Guanine + alpha-D-Ribose 1-phosphate (R02147, EC 2.4.2.1). Catalysed by purine-nucleoside phosphorylase: xapA; purine-nucleoside phosphorylase: deoD; purine-nucleoside/S-methyl-5'-thioadenosine phosphorylase / adenosine deaminase: pgeF; purine/pyrimidine-nucleoside phosphorylase: ppnP.
Step 3: Guanine <=> Xanthine. Guanine + H2O <=> Xanthine + Ammonia (R01676, EC 3.5.4.3). Catalysed by guanine deaminase: guaD (GY169_10120).
Step 4: Xanthine <=> Urate. Reaction R02103 or R02107.

[Reaction sequence 94 (genes listed for only part of it)]
Step 1: L-Arginine <=> Agmatine. L-Arginine <=> Agmatine + CO2 (R00566, EC 4.1.1.19). Catalysed by arginine decarboxylase: speA (GY169_04105).
Step 2: Agmatine <=> Putrescine. Agmatine + H2O <=> Putrescine + Urea (R01157, EC 3.5.3.11). Catalysed by agmatinase: speB (GY169_04130).
Step 3: New starting compound: S-Adenosyl-L-methionine <=> S-Adenosylmethioninamine. Reaction R00178.
Step 4: S-Adenosylmethioninamine + Putrescine <=> Spermidine. Reaction R01920.

[Reaction sequence 95 (genes listed for only part of it)]
Step 1: Sedoheptulose 7-phosphate <=> D-glycero-alpha-D-manno-Heptose 7-phosphate (R09769, EC 5.3.1.28). Catalysed by D-sedoheptulose 7-phosphate isomerase: lpcA.
Step 2: D-glycero-alpha-D-manno-Heptose 7-phosphate <=> D-glycero-alpha-D-manno-Heptose 1,7-bisphosphate. Reaction R09770.
Step 3: D-glycero-alpha-D-manno-Heptose 1,7-bisphosphate <=> D-glycero-alpha-D-manno-Heptose 1-phosphate. D-glycero-alpha-D-manno-Heptose 1,7-bisphosphate + H2O <=> D-glycero-alpha-D-manno-Heptose 1-phosphate + Orthophosphate (R09771, EC 3.1.3.83). Catalysed by D-glycero-D-manno-heptose 1,7-bisphosphate phosphatase: gmhB.
Step 4: D-glycero-alpha-D-manno-Heptose 1-phosphate <=> GDP-D-glycero-alpha-D-manno-heptose. Reaction R09772.

[Further reactions]
  3-Oxopropanoate <=> 3-Hydroxypropanoate. 3-Hydroxypropanoate + NADP+ <=> 3-Oxopropanoate + NADPH + H+ (R09289, EC 1.1.1.-). Catalysed by 3-hydroxy acid dehydrogenase / malonic semialdehyde reductase: ydfG (GY169_11315).
  3-Hydroxypropionyl-CoA <=> Propenoyl-CoA. 3-Hydroxypropionyl-CoA <=> Propenoyl-CoA + H2O (R03045, EC 4.2.1.17). Catalysed by enoyl-CoA hydratase: GY169_11950; 3-hydroxyacyl-CoA dehydrogenase / enoyl-CoA hydratase / 3-hydroxybutyryl-CoA epimerase: fadJ; 3-hydroxyacyl-CoA dehydrogenase / enoyl-CoA hydratase / 3-hydroxybutyryl-CoA epimerase / enoyl-CoA isomerase: fadB.
  2-Hydroxymuconate <=> gamma-Oxalocrotonate (R03966, EC 5.3.2.6). Catalysed by 4-oxalocrotonate tautomerase: pptA (GY169_11900).
  2-Hydroxy-5-methyl-cis,cis-muconate <=> 2-Oxo-5-methyl-cis-muconate (R05389, EC 5.3.2.6). Catalysed by 4-oxalocrotonate tautomerase: pptA.
  3-Oxo-OPC8-CoA <=> OPC6-CoA. OPC6-CoA + Acetyl-CoA <=> CoA + 3-Oxo-OPC8-CoA (R07891, EC 2.3.1.16). Catalysed by acetyl-CoA acyltransferase: fadI, fadA.
  3-Oxo-OPC6-CoA <=> OPC4-CoA. OPC4-CoA + Acetyl-CoA <=> CoA + 3-Oxo-OPC6-CoA (R07895, EC 2.3.1.16). Catalysed by acetyl-CoA acyltransferase: fadI, fadA.
  3-Oxo-OPC4-CoA <=> (+)-7-Isojasmonic acid CoA. (+)-7-Isojasmonic acid CoA + Acetyl-CoA <=> CoA + 3-Oxo-OPC4-CoA (R07899, EC 2.3.1.16). Catalysed by acetyl-CoA acyltransferase: fadI, fadA.

Name of this pathway: Metabolic pathways - Kluyvera genomosp. 3
KEGG pathway kgn01100
